NAD metabolism in Ruminococcus albus 7 = DSM 20455
Subsystem of AGORA 1.03 Ruminococcus albus 7 = DSM 20455, a genome-scale metabolic model of Ruminococcus albus 7 = DSM 20455. It holds 21 reactions and 17 genes.

reaction | equation | compartment | EC | gene rule | PMID
L-aspartate oxidase | L-aspartate(1-) + Water + O2 => Hydrogen peroxide + Ammonium + Oxaloacetate | cytosol | 1.4.3.16, 1.4.3.2 | g.242552.CDS.75 | -
L-aspartate oxidase | L-aspartate(1-) + Fumarate => proton + Iminoaspartate + Succinate | cytosol | 1.5.99 | - | -
quinolinate synthase | Dihydroxyacetone phosphate + Iminoaspartate => 2 Water + hydrogenphosphate + quinolinate(2-) | cytosol | 2.5.1.72 | 697329.5.peg.525 | -
Nicotinate-Nucleotide Diphosphorylase (Carboxylating) | 2 proton + 5-Phospho-alpha-D-ribose 1-diphosphate + quinolinate(2-) => carbon dioxide + Nicotinate D-ribonucleotide + Diphosphate | cytosol | 2.4.2.19 | 697329.5.peg.1639 | -
Nicotinate-Nucleotide Adenylyltransferase | ATP + proton + Nicotinate D-ribonucleotide => Deamino-NAD+ + Diphosphate | cytosol | 2.7.7.1, 2.7.7.18 | 697329.5.peg.1610 | -
NAD synthase (nh3) | ATP + Deamino-NAD+ + Ammonium => AMP + proton + Nicotinamide adenine dinucleotide + Diphosphate | cytosol | 6.3.1.5, 6.3.5.1 | 697329.5.peg.2399 or 697329.5.peg.2401 | -
NAD Synthase (Glutamine-Hydrolysing) | ATP + Deamino-NAD+ + L-glutamine + Water => AMP + L-glutamate(1-) + proton + Nicotinamide adenine dinucleotide + Diphosphate | cytosol | 6.3.5.1 | - | -
Nicotinate-nucleotide dimethylbenzimidazole phosphoribosyltransferase | 5,6-Dimethylbenzimidazole + Nicotinate D-ribonucleotide => N1-(5-Phospho-alpha-D-ribosyl)-5,6-dimethylbenzimidazole + proton + Nicotinate | cytosol | 2.4.2.21 | unknown gene | -
NAPRTase | proton + Nicotinate + 5-Phospho-alpha-D-ribose 1-diphosphate => Nicotinate D-ribonucleotide + Diphosphate | cytosol | 2.4.2.11 | g.242552.CDS.720 | -
nucleotide phosphatase | proton + Nicotinate + alpha-D-Ribose 1-phosphate <=> Nicotinate D-ribonucleoside + hydrogenphosphate | cytosol | 2.4.2.1 | g.242552.CDS.1813 | -
L-aspartate oxidase | L-aspartate(1-) + O2 => Hydrogen peroxide + proton + Iminoaspartate | cytosol | 1.4.3.16 | g.242552.CDS.75 | -
L-aspartate oxidase | L-aspartate(1-) + FMN => Reduced FMN + proton + Iminoaspartate | cytosol | - | 697329.5.peg.1638 | -
NAD Kinase | ATP + Nicotinamide adenine dinucleotide => ADP + proton + Nicotinamide adenine dinucleotide phosphate | cytosol | 2.7.1.23 | g.242552.CDS.2777 | -
NAD kinase (dTTP) | dTTP + Nicotinamide adenine dinucleotide => dTDP + proton + Nicotinamide adenine dinucleotide phosphate | cytosol | 2.7.1.23 | g.242552.CDS.2777 | -
NAD(P) transhydrogenase (B-specific) | Nicotinamide adenine dinucleotide + Nicotinamide adenine dinucleotide phosphate - reduced <=> Nicotinamide adenine dinucleotide - reduced + Nicotinamide adenine dinucleotide phosphate | cytosol | - | g.242552.CDS.2966 or g.242552.CDS.3428 or g.242552.CDS.2960 | -
NAD(P) transhydrogenase | 2 proton [extracellular space] + Nicotinamide adenine dinucleotide - reduced [cytosol] + Nicotinamide adenine dinucleotide phosphate [cytosol] => 2 proton [cytosol] + Nicotinamide adenine dinucleotide [cytosol] + Nicotinamide adenine dinucleotide phosphate - reduced [cytosol] | several | 1.6.1.1 | unknown gene and (g.242552.CDS.2960 or g.242552.CDS.2966 or g.242552.CDS.3428) | -
nicotinamide-nucleotide adenylyltransferase | ATP + proton + NMN => Nicotinamide adenine dinucleotide + Diphosphate | cytosol | 2.7.7.1, 2.7.7.18 | g.242552.CDS.445 | -
NMN phosphatase | ADP + proton + NMN => ATP + N-Ribosylnicotinamide | cytosol | - | g.242552.CDS.218 | -
Purine-Nucleoside Phosphorylase | hydrogenphosphate + N-Ribosylnicotinamide <=> proton + Nicotinamide + alpha-D-Ribose 1-phosphate | cytosol | 2.4.2, 2.4.2.1 | g.242552.CDS.1813 | -
Nicotinamide Ribotide (NMN) Synthetase | proton + Nicotinamide + 5-Phospho-alpha-D-ribose 1-diphosphate => NMN + Diphosphate | cytosol | 2.4.2.12 | g.242552.CDS.1832 | -
nicotinamidase | Water + Nicotinamide => Nicotinate + Ammonium | cytosol | 3.5.1.19 | g.242552.CDS.1656 | -